Starch and sucrose metabolism in Borrelia duttonii (strain Ly)
Subsystem of Path2Models BMID000000141593, a genome-scale metabolic model of Borrelia duttonii (strain Ly). It holds 7 reactions and 10 genes.
The model assigns no subsystems; reactions are grouped by the KEGG pathway of their KEGG reaction, so a group may be only a fragment of its pathway. Arrows are two-way because the pipeline did not curate directions.

1. alpha-D-Glucose 6-phosphate ketol-isomerase (MNXR35757_i), EC 5.3.1.9
   beta-D-fructofuranose 6-phosphate(2-) ⇌ alpha-D-glucose 6-phosphate(2-)  (intracellular)
   Genes: BDU_733 or MetaCyc_GJ78_733_MONOMER

2. alpha-D-Glucose 1-phosphate 1,6-phosphomutase (MNXR34277_i), EC 5.4.2.10, 5.4.2.2, 5.4.2.5, 5.4.2.6, 5.4.2.8
   alpha-D-glucose 6-phosphate(2-) ⇌ alpha-D-glucose 1-phosphate(2-)  (intracellular)
   Genes: MetaCyc_GJ78_10_MONOMER

3. UTP:alpha-D-glucose-1-phosphate uridylyltransferase (MNXR37123_i), EC 2.7.7.9
   H(+) + diphosphate(3-) + UDP-D-glucose(2-) ⇌ H(+) + UTP (3-) + alpha-D-glucose 1-phosphate(2-)  (intracellular)
   Genes: BDU_207 or MetaCyc_GJ78_207_MONOMER

4. R02780 (MNXR15148_i), EC 2.7.1.69
   2 H(+) + alpha,alpha-trehalose 6-phosphate(2-) + Protein histidine ⇌ alpha,alpha-trehalose + Protein N(pi)-phospho-L-histidine  (intracellular)
   Genes: BDU_561

5. Protein-N(pai)-phosphohistidine:sugar N(pai)-phosphotransferase (MNXR15560_i), EC 2.7.1.69
   2 H(+) + maltose 6'-phosphate(2-) + Protein histidine ⇌ maltose + Protein N(pi)-phospho-L-histidine  (intracellular)
   Genes: BDU_119 or BDU_13011 or BDU_561 or BDU_648

6. 1,4-alpha-D-Glucan:1,4-alpha-D-glucan 4-alpha-D-glycosyltransferase (MNXR59801_i), EC 2.4.1.25
   maltose ⇌ D-glucopyranose + linear maltodextrin  (intracellular)
   Genes: BDU_165

7. maltose glucohydrolase (MNXR14508_i), EC 3.2.1.20
   maltose + H2O ⇌ 2 alpha-D-glucose  (intracellular)
   Genes: BDU_165

Genes: BDU_733, MetaCyc_GJ78_733_MONOMER, BDU_207, MetaCyc_GJ78_207_MONOMER, BDU_165, BDU_561, BDU_119, BDU_13011, BDU_648, MetaCyc_GJ78_10_MONOMER